One subsystem of KBase model GCF_001653755.1, a genome-scale metabolic model of Dokdonia donghaensis DSW-1: 5 reactions and 5 genes.
The model file names no subsystems; reactions are grouped by the subsystem or pathway that their identifiers have in BiGG, VMH, KEGG or MetaCyc, so a group may be only a fragment of its pathway.

1. D-Fructose 1-phosphate D-glyceraldehyde-3-phosphate-lyase, EC 4.1.2.13
   D-fructose-1-phosphate <=> Glycerone-phosphate + D-Glyceraldehyde  (cytosol)
   Genes: I597_RS13925

2. GDP-L-fucose:NADP+ 4-oxidoreductase (3,5-epimerizing), EC 1.1.1.271
   NADP + GDP-L-fucose <=> NADPH + H+ + GDP-4-dehydro-D-rhamnose  (cytosol)
   Genes: I597_RS03195

3. D-Mannose 6-phosphate 1,6-phosphomutase, EC 5.4.2.8
   D-mannose-6-phosphate <=> D-Mannose1-phosphate  (cytosol)
   Genes: I597_RS11015

4. GDP:D-mannose-1-phosphate guanylyltransferase, EC 2.7.7.22
   GDP + D-Mannose1-phosphate <=> Phosphate + GDP-mannose  (cytosol)
   Genes: I597_RS05955

5. GDP-mannose 4,6-hydro-lyase (GDP-4-dehydro-6-deoxy-D-mannose-forming), EC 4.2.1.47
   GDP-mannose => H2O + GDP-4-dehydro-D-rhamnose  (cytosol)
   Genes: I597_RS03190

Subsystem: Fructose and mannose metabolism